Reactions with no subsystem in Lactobacillus acidipiscis KCTC 13900
Subsystem of AGORA2 Lactobacillus acidipiscis KCTC 13900, a genome-scale metabolic model of Lactobacillus acidipiscis KCTC 13900, version 2.01. It holds 1 reaction.

1. bio1
   0.0079397 10-Formyltetrahydrofolate + 0.0079397 2-Demethylmenaquinone 8 + 0.0079397 5-Methyltetrahydrofolate + 0.0079397 acyl carrier protein + 0.0018061 Peptidoglycan polymer (n subunits) + 0.0079397 Adenosylcobalamin + 0.0018061 Anteisoheptadecanoyllipoteichoic acid (n=24), linked, unsubstituted + 0.0018061 Anteisoheptadecanoyllipoteichoic acid (n=24), linked, N-acetyl-D-glucosamine + 0.0018061 Anteisoheptadecanoyllipoteichoic acid (n=24), linked, D-alanine substituted + 0.0018061 Anteisoheptadecanoyllipoteichoic acid (n=24), linked, glucose substituted + 0.26756 L-alanine + 0.0079397 S-Adenosyl-L-methionine + 0.1934 L-arginine + 0.14833 L-asparagine + 0.14833 L-aspartate + 41.2914 ATP + 0.0079397 calcium(2+) + 0.0079397 Chloride + 0.0085871 cardiolipin (tetraoctadecanoyl, n-C18:0) + 0.0085871 cardiolipin (14-methyl-hexadecanoyl, anteiso-C17) + 0.0085871 cardiolipin (15-methyl-hexadecanoyl, iso-C17) + 0.0079397 CoA + 0.0079397 Co2+ + 0.026124 CTP + 0.0079397 Cu2+ + 0.056954 L-cysteine + 0.016368 dATP + 0.010509 dCTP + 0.010509 dGTP + DNA replication + 0.016368 dTTP + 0.0079397 FAD + 0.0079397 Fe2+ + 0.0079397 Fe3+ + 0.261 L-glutamine + 0.261 L-glutamate + 0.40933 Glycine + 0.0018061 glycerol teichoic acid (n=45), linked, unsubstituted + 0.0018061 glycerol teichoic acid (n=45), linked, D-ala substituted + 0.0018061 glycerol teichoic acid (n=45), linked, glucose substituted + 0.0079397 Reduced glutathione + 0.042403 GTP + 41.257 H+ + 0.081948 L-histidine + 0.0018061 Isoheptadecanoyllipoteichoic acid (n=24), linked, unsubstituted + 0.0018061 Isoheptadecanoyllipoteichoic acid (n=24), linked, N-acetyl-D-glucosamine + 0.0018061 Isoheptadecanoyllipoteichoic acid (n=24), linked, D-alanine substituted + 0.0018061 Isoheptadecanoyllipoteichoic acid (n=24), linked, glucose substituted + 0.27043 L-isoleucine + 0.0079397 potassium + 0.34746 L-leucine + 0.3237 L-lysine + 0.1135 L-methionine + 0.0079397 magnesium + 0.0079397 Mn2+ + 0.0079397 Menaquinone 8 + 0.0079397 NAD+ + 0.0079397 NADP+ + 0.0085871 phosphatidylethanolamine (dioctadecanoyl, n-C18:0) + 0.0085871 Phosphatidylethanolamine (14-methyl-hexadecanoyl, anteiso-C17) + 0.0085871 Phosphatidylethanolamine (15-methyl-hexadecanoyl, iso-C17) + 0.0085871 Phosphatidylglycerol (dioctadecanoyl, n-C18:0) + 0.0085871 Phosphatidylglycerol (14-methyl-hexadecanoyl, anteiso-C17) + 0.0085871 Phosphatidylglycerol (15-methyl-hexadecanoyl, iso-C17) + 0.17619 L-phenylalanine + 0.0079397 Protoheme + 0.16103 L-proline + Protein biosynthesis + 0.0079397 Putrescine + 0.0079397 Pyridoxal 5-phosphate + 0.0079397 Ubiquinone-8 + 0.0079397 Riboflavin + RNA transcription + 0.21675 L-serine + 0.0079397 Siroheme + 0.0079397 sulfate + 0.0079397 Spermidine + 0.0018061 Stearoyllipoteichoic acid (n=24), linked, unsubstituted + 0.0018061 Stearoyllipoteichoic acid (n=24), linked, N-acetyl-D-glucosamine + 0.0018061 Stearoyllipoteichoic acid (n=24), linked, D-alanine substituted + 0.0018061 Stearoyllipoteichoic acid (n=24), linked, glucose substituted + 0.0018061 minor teichoic acid (acetylgalactosamine glucose phosphate, n=30) + 0.0079397 5,6,7,8-Tetrahydrofolate + 0.0079397 Thiamine diphosphate + 0.18684 L-threonine + 0.054496 L-tryptophan + 0.11104 L-tyrosine + 0.0018061 Undecaprenyl diphosphate + 0.028225 UTP + 0.30772 L-valine + 0.0079397 Zinc -> 0.0072242 Peptidoglycan polymer (n-1 subunits) + 41.257 ADP + 0.0079397 apoprotein + Produced biomass + 0.0079397 Cobinamide + 0.0079397 5,6-Dimethylbenzimidazole + 45.354 H2O + 41.2491 phosphate + 0.1849 Diphosphate  (cytoplasm)